One subsystem of Model Exported from COBRA Toolbox (emilpaulitz/PCM), a genome-scale metabolic model of an organism or community that the file does not name: 56 reactions and 9 genes.

1. ATP:UDP phosphotransferase, EC 2.7.4.6
   Adenosine 5-triphosphate + Uridine diphosphate + 0.00284732 prot_G01248 → Adenosine 5-diphosphate + Uridine triphosphate  (chloroplast)
   Genes: ATIshikawa_5G61670

2. ATP:UMP phosphotransferase (reversible), EC 2.7.4.14, 2.7.4.22
   Adenosine 5-diphosphate + Uridine diphosphate + 1.17539 prot_Q9LSA9 → Adenosine 5-triphosphate + Uridine 5-phosphate  (chloroplast)
   Genes: At3g18680

3. ATP:UMP phosphotransferase, EC 2.7.4.14, 2.7.4.22
   Adenosine 5-triphosphate + Uridine 5-phosphate + 1.17539 prot_Q9LSA9 → Adenosine 5-diphosphate + Uridine diphosphate  (chloroplast)
   Genes: At3g18680

4. ATP:CMP phosphotransferase (reversible), EC 2.7.4.14, 2.7.4.25
   Adenosine 5-diphosphate + CDP + 0.44695 prot_standard → Adenosine 5-triphosphate + Cytidine 5-monophosphate  (chloroplast)
   Note: Imported from aragem model, gpr from Uniprot

5. ATP:CMP phosphotransferase, EC 2.7.4.14, 2.7.4.25
   Adenosine 5-triphosphate + Cytidine 5-monophosphate + 0.44695 prot_standard → Adenosine 5-diphosphate + CDP  (chloroplast)
   Note: Imported from aragem model, gpr from Uniprot

6. ATP:dTDP phosphotransferase (reversible), EC 2.7.4.6
   Adenosine 5-diphosphate + dTTP + 0.00342846 prot_O49203 → Adenosine 5-triphosphate + H+, proton + dTDP  (chloroplast)
   Genes: At4g11010

7. ATP:cytidine 5'-phosphotransferase, EC 2.7.1.213, 2.7.1.48
   Adenosine 5-triphosphate + Cytidine + 0.0537798 prot_Q9LK34 → Adenosine 5-diphosphate + H+, proton + Cytidine 5-monophosphate  (chloroplast)
   Genes: At3g27190
   Note: Imported from aragem model, gpr from Uniprot

8. ATP:dTDP phosphotransferase (reversible), EC 2.7.4.6
   Adenosine 5-diphosphate + dTTP + 0.00343365 prot_Q8LAH8 → Adenosine 5-triphosphate + H+, proton + dTDP  (chloroplast)
   Genes: At4g23900

9. ATP:cytidine 5'-phosphotransferase, EC 2.7.1.213, 2.7.1.48
   Adenosine 5-triphosphate + Cytidine + 0.053998 prot_Q9FKS0 → Adenosine 5-diphosphate + H+, proton + Cytidine 5-monophosphate  (chloroplast)
   Genes: At5g40870
   Note: Imported from aragem model, gpr from Uniprot

10. ATP:dTDP phosphotransferase (reversible), EC 2.7.4.6
   Adenosine 5-diphosphate + dTTP + 0.00340394 prot_O64903 → Adenosine 5-triphosphate + H+, proton + dTDP  (chloroplast)
   Genes: At5g63310

11. ATP:CDP phosphotransferase, EC 2.7.4.6
   Adenosine 5-triphosphate + CDP + 0.00284732 prot_G01248 → Adenosine 5-diphosphate + Cytidine triphosphate  (chloroplast)
   Genes: ATIshikawa_5G61670

12. ATP:dCDP phosphotransferase (reversible), EC 2.7.4.6
   Adenosine 5-diphosphate + dCTP + 0.00342846 prot_O49203 → Adenosine 5-triphosphate + H+, proton + dCDP  (chloroplast)
   Genes: At4g11010

13. ATP:uridine 5'-phosphotransferase, EC 2.7.1.213, 2.7.1.48
   Adenosine 5-triphosphate + Uridine + 0.0537798 prot_Q9LK34 → Adenosine 5-diphosphate + H+, proton + Uridine 5-phosphate  (chloroplast)
   Genes: At3g27190
   Note: Imported from aragem model, gpr from Uniprot

14. ATP:dCDP phosphotransferase (reversible), EC 2.7.4.6
   Adenosine 5-diphosphate + dCTP + 0.00343365 prot_Q8LAH8 → Adenosine 5-triphosphate + H+, proton + dCDP  (chloroplast)
   Genes: At4g23900

15. ATP:uridine 5'-phosphotransferase, EC 2.7.1.213, 2.7.1.48
   Adenosine 5-triphosphate + Uridine + 0.053998 prot_Q9FKS0 → Adenosine 5-diphosphate + H+, proton + Uridine 5-phosphate  (chloroplast)
   Genes: At5g40870
   Note: Imported from aragem model, gpr from Uniprot

16. ATP:dCDP phosphotransferase (reversible), EC 2.7.4.6
   Adenosine 5-diphosphate + dCTP + 0.00340394 prot_O64903 → Adenosine 5-triphosphate + H+, proton + dCDP  (chloroplast)
   Genes: At5g63310

17. ATP:dTDP phosphotransferase, EC 2.7.4.6
   Adenosine 5-triphosphate + H+, proton + dTDP + 0.0486281 prot_O49203 → Adenosine 5-diphosphate + dTTP  (chloroplast)
   Genes: At4g11010

18. ATP:dUDP phosphotransferase (reversible), EC 2.7.4.6
   Adenosine 5-diphosphate + dUTP + 0.00342846 prot_O49203 → Adenosine 5-triphosphate + dUDP  (chloroplast)
   Genes: At4g11010

19. ATP:dTDP phosphotransferase, EC 2.7.4.6
   Adenosine 5-triphosphate + H+, proton + dTDP + 0.0487018 prot_Q8LAH8 → Adenosine 5-diphosphate + dTTP  (chloroplast)
   Genes: At4g23900

20. ATP:dUDP phosphotransferase (reversible), EC 2.7.4.6
   Adenosine 5-diphosphate + dUTP + 0.00343365 prot_Q8LAH8 → Adenosine 5-triphosphate + dUDP  (chloroplast)
   Genes: At4g23900

21. ATP:dTDP phosphotransferase, EC 2.7.4.6
   Adenosine 5-triphosphate + H+, proton + dTDP + 0.0482804 prot_O64903 → Adenosine 5-diphosphate + dTTP  (chloroplast)
   Genes: At5g63310

22. ATP:dUDP phosphotransferase (reversible), EC 2.7.4.6
   Adenosine 5-diphosphate + dUTP + 0.00340394 prot_O64903 → Adenosine 5-triphosphate + dUDP  (chloroplast)
   Genes: At5g63310

23. ATP:dTMP phosphotransferase, EC 2.7.4.12, 2.7.4.9
   Adenosine 5-triphosphate + H+, proton + dTMP + 0.44695 prot_standard → Adenosine 5-diphosphate + dTDP  (chloroplast)
   Note: Imported from aragem model, gpr from Uniprot

24. ATP:deoxyuridine 5'-phosphotransferase, EC 2.7.1.145, 2.7.1.21
   Adenosine 5-triphosphate + H+, proton + Deoxyuridine + 0.44695 prot_standard → Adenosine 5-diphosphate + dUMP  (chloroplast)
   Note: Imported from aragem model, gpr from Uniprot

25. 5,10-methylenetetrahydrofolate,NADPH:dUMP C-methyltransferase, EC 2.1.1.148
   NADPH + H+, proton + 5,10-Methylenetetrahydrofolate + dUMP + 0.44695 prot_standard → NADP+ + 5,6,7,8-Tetrahydrofolate + dTMP  (chloroplast)
   Note: Evidence and GPR from Uniprot or BRENDA

26. ATP:dCDP phosphotransferase, EC 2.7.4.6
   Adenosine 5-triphosphate + H+, proton + dCDP + 0.0674371 prot_O49203 → Adenosine 5-diphosphate + dCTP  (chloroplast)
   Genes: At4g11010

27. dCTP aminohydrolase, EC 3.5.4.13
   H2O, water + dCTP + 0.44695 prot_standard → 3 H+, proton + dUTP + Ammonia  (chloroplast)
   Note: Evidence and GPR from Uniprot or BRENDA

28. 3-ureidopropanoate amidohydrolase, EC 3.5.1.6
   H2O, water + H+, proton + 3-Ureidopropionate + 0.44695 prot_standard → beta-Alanine + CO2, carbon dioxide + Ammonia  (chloroplast)
   Note: Evidence and GPR from Uniprot or BRENDA

29. 5,6-Dihydrouracil:NADP+ oxidoreductase (reversible), EC 1.3.1.2
   NADPH + H+, proton + Uracil + 8.13316 prot_Q9LVI9 → NADP+ + 5,6-Dihydrouracil  (chloroplast)
   Genes: At3g17810

30. 5,6-Dihydrouracil:NADP+ oxidoreductase, EC 1.3.1.2
   NADP+ + 5,6-Dihydrouracil + 32.5326 prot_Q9LVI9 → NADPH + H+, proton + Uracil  (chloroplast)
   Genes: At3g17810

31. uracil hydro-lyase (adding D-ribose 5-phosphate;pseudouridine-5'-phosphate-forming), EC 4.2.1.70
   2 H+, proton + D-Ribose 5-phosphate + Uracil + 0.44695 prot_standard → H2O, water + Pseudouridine 5'-phosphate  (chloroplast)
   Note: Evidence and GPR from Uniprot or BRENDA

32. cytidine-5'-monophosphate phosphohydrolase, EC 3.1.3.5, 3.1.3.91
   H2O, water + Cytidine 5-monophosphate + 0.44695 prot_standard → Orthophosphate + Cytidine  (chloroplast)
   Note: Evidence and GPR from Uniprot or BRENDA

33. GTP:cytidine 5'-phosphotransferase, EC 2.7.1.48
   Cytidine + Guanosine triphosphate + 4.70573 prot_Q9LK34 → H+, proton + Cytidine 5-monophosphate + Guanosine diphosphate  (chloroplast)
   Genes: At3g27190
   Note: Imported from aragem model, gpr from Uniprot

34. dCMP aminohydrolase, EC 3.5.4.12
   H2O, water + H+, proton + dCMP + 0.44695 prot_standard → dUMP + Ammonia  (chloroplast)
   Note: Evidence and GPR from Uniprot or BRENDA

35. cytidine aminohydrolase, EC 3.5.4.5
   H2O, water + H+, proton + Cytidine + 0.44695 prot_standard → Uridine + Ammonia  (chloroplast)
   Note: Evidence and GPR from Uniprot or BRENDA

36. GTP:uridine 5'-phosphotransferase, EC 2.7.1.48
   Uridine + Guanosine triphosphate + 4.70573 prot_Q9LK34 → H+, proton + Uridine 5-phosphate + Guanosine diphosphate  (chloroplast)
   Genes: At3g27190
   Note: Imported from aragem model, gpr from Uniprot

37. 2'-deoxycytidine diphosphate:oxidized-thioredoxin 2'-oxidoreductase, EC 1.17.4.1
   3 H+, proton + CDP + Thioredoxin + 0.44695 prot_standard → H2O, water + Thioredoxin disulfide + dCDP  (chloroplast)
   Note: Evidence and GPR from Uniprot or BRENDA

38. uridine 5'-monophosphate phosphohydrolase, EC 3.1.3.5
   H2O, water + Uridine 5-phosphate + 0.44695 prot_standard → Orthophosphate + Uridine  (chloroplast)
   Note: Evidence and GPR from Uniprot or BRENDA

39. GTP:uridine 5'-phosphotransferase, EC 2.7.1.48
   Uridine + Guanosine triphosphate + 4.72483 prot_Q9FKS0 → H+, proton + Uridine 5-phosphate + Guanosine diphosphate  (chloroplast)
   Genes: At5g40870
   Note: Imported from aragem model, gpr from Uniprot

40. dUTP nucleotidohydrolase, EC 3.6.1.23
   H2O, water + H+, proton + dUTP + 0.44695 prot_standard → Diphosphate, Pyrophosphate + dUMP  (chloroplast)
   Note: Evidence and GPR from Uniprot or BRENDA

41. UMP:diphosphate phospho-alpha-D-ribosyltransferase, EC 2.4.2.9
   Diphosphate, Pyrophosphate + Uridine 5-phosphate + 1.46607 prot_Q9M336 → 5-Phosphoribosyl 1-pyrophosphate + Uracil  (chloroplast)
   Genes: At3g53900

42. UMP:diphosphate phospho-alpha-D-ribosyltransferase (reversible), EC 2.4.2.9
   5-Phosphoribosyl 1-pyrophosphate + Uracil + 1.46607 prot_Q9M336 → Diphosphate, Pyrophosphate + Uridine 5-phosphate  (chloroplast)
   Genes: At3g53900

43. ATP:dCDP phosphotransferase, EC 2.7.4.6
   Adenosine 5-triphosphate + H+, proton + dCDP + 0.0675393 prot_Q8LAH8 → Adenosine 5-diphosphate + dCTP  (chloroplast)
   Genes: At4g23900

44. ATP:dCDP phosphotransferase, EC 2.7.4.6
   Adenosine 5-triphosphate + H+, proton + dCDP + 0.0669549 prot_O64903 → Adenosine 5-diphosphate + dCTP  (chloroplast)
   Genes: At5g63310

45. deoxycytidine aminohydrolase, EC 3.5.4.5
   H2O, water + H+, proton + Deoxycytidine + 0.44695 prot_standard → Deoxyuridine + Ammonia  (chloroplast)
   Note: Evidence and GPR from Uniprot or BRENDA

46. ATP:pseudouridine 5'-phosphotransferase, EC 2.7.1.83
   Adenosine 5-triphosphate + H+, proton + Pseudouridine + 0.44695 prot_standard → Adenosine 5-diphosphate + Pseudouridine 5'-phosphate  (chloroplast)
   Note: Evidence and GPR from Uniprot or BRENDA

47. uracil hydro-lyase (adding D-ribose 5-phosphate;pseudouridine-5'-phosphate-forming) (reversible), EC 4.2.1.70
   H2O, water + Pseudouridine 5'-phosphate + 0.44695 prot_standard → 2 H+, proton + D-Ribose 5-phosphate + Uracil  (chloroplast)
   Note: Evidence and GPR from Uniprot or BRENDA

48. UTP:formate 2'-oxidoreductase, EC 1.1.98.6
   Formate + Uridine triphosphate + H+, proton + 0.44695 prot_standard → H2O, water + dUTP + CO2, carbon dioxide  (chloroplast)
   Note: Evidence and GPR from Uniprot or BRENDA

49. 5,6-dihydrouracil amidohydrolase, EC 3.5.2.2
   H2O, water + 5,6-Dihydrouracil + 0.44695 prot_standard → 3-Ureidopropionate  (chloroplast)
   Note: Evidence and GPR from Uniprot or BRENDA

50. 5,6-dihydrouracil amidohydrolase (reversible), EC 3.5.2.2
   3-Ureidopropionate + 0.44695 prot_standard → H2O, water + 5,6-Dihydrouracil  (chloroplast)
   Note: Evidence and GPR from Uniprot or BRENDA

51. dUTP nucleotidohydrolase, EC 3.6.1.39
   H2O, water + dUTP + 0.44695 prot_standard → Orthophosphate + H+, proton + dUDP  (chloroplast)
   Note: Evidence and GPR from Uniprot or BRENDA

52. ATP:dUDP phosphotransferase, EC 2.7.4.6
   Adenosine 5-triphosphate + dUDP + 0.00342846 prot_O49203 → Adenosine 5-diphosphate + dUTP  (chloroplast)
   Genes: At4g11010

53. ATP:dUDP phosphotransferase, EC 2.7.4.6
   Adenosine 5-triphosphate + dUDP + 0.00343365 prot_Q8LAH8 → Adenosine 5-diphosphate + dUTP  (chloroplast)
   Genes: At4g23900

54. ATP:dUDP phosphotransferase, EC 2.7.4.6
   Adenosine 5-triphosphate + dUDP + 0.00340394 prot_O64903 → Adenosine 5-diphosphate + dUTP  (chloroplast)
   Genes: At5g63310

55. GTP:cytidine 5'-phosphotransferase, EC 2.7.1.48
   Cytidine + Guanosine triphosphate + 4.72483 prot_Q9FKS0 → H+, proton + Cytidine 5-monophosphate + Guanosine diphosphate  (chloroplast)
   Genes: At5g40870
   Note: Imported from aragem model, gpr from Uniprot

56. 2'-deoxyuridine 5'-diphosphate:oxidized-thioredoxin 2'-oxidoreductase, EC 1.17.4.1
   Uridine diphosphate + Thioredoxin + 0.44695 prot_standard → H2O, water + Thioredoxin disulfide + dUDP  (chloroplast)
   Note: Evidence and GPR from Uniprot or BRENDA

Genes: ATIshikawa_5G61670, At3g18680, At3g27190, At5g40870, At3g53900, At3g17810, At4g11010, At4g23900, At5g63310

Subsystem: Pyrimidine metabolism